Skeletal Muscle ['T1(81358)'] (ACabbia/tissueModels-distance): Fatty acid elongation
Organism: an organism or community that the file does not name
12 reactions and 7 genes.
The model file names no subsystems; reactions are grouped by the subsystem or pathway that their identifiers have in BiGG, VMH, KEGG or MetaCyc, so a group may be only a fragment of its pathway.

reaction | equation | compartment | EC | gene rule | PMID
FAEL204: fatty-acyl-CoA elongation (n-C20:4CoA) | arachidonoyl-CoA(4-) + 5 proton + malonyl-CoA(5-) + 4 NADPH(4-) + dioxygen => (7Z,10Z,13Z,16Z)-docosatetraenoyl-CoA(4-) + carbon dioxide + coenzyme A(4-) + 3 water + 4 NADP(3-) | cytoplasm | - | HGNC:14415 or HGNC:14416 or HGNC:15829 or HGNC:21308 | -
FAS80COA_L: fatty acyl-CoA synthase (n-C8:0CoA), lumped reaction | acetyl-CoA(4-) + 9 proton + 3 malonyl-CoA(5-) + 6 NADPH(4-) => 3 carbon dioxide + 3 coenzyme A(4-) + 3 water + 6 NADP(3-) + octanoyl-CoA(4-) | cytoplasm | 2.3.1.86 | HGNC:3594 | -
FAS100COA: fatty acyl-CoA synthase (n-C10:0CoA) | 3 proton + malonyl-CoA(5-) + 2 NADPH(4-) + octanoyl-CoA(4-) => carbon dioxide + coenzyme A(4-) + decanoyl-CoA(4-) + water + 2 NADP(3-) | cytoplasm | 2.3.1.86 | (HGNC:14416 and HGNC:15829 and HGNC:21308 and HGNC:3594) or HGNC:3594 | -
FAS120COA: fatty-acyl-CoA synthase (n-C12:0CoA) | decanoyl-CoA(4-) + 3 proton + malonyl-CoA(5-) + 2 NADPH(4-) => carbon dioxide + coenzyme A(4-) + lauroyl-CoA(4-) + water + 2 NADP(3-) | cytoplasm | 2.3.1.86 | (HGNC:14416 and HGNC:15829 and HGNC:21308 and HGNC:3594) or HGNC:3594 | -
FAS140COA: fatty-acyl-CoA synthase (n-C14:0CoA) | lauroyl-CoA(4-) + 3 proton + malonyl-CoA(5-) + 2 NADPH(4-) => carbon dioxide + coenzyme A(4-) + water + 2 NADP(3-) + myristoyl-CoA(4-) | cytoplasm | 2.3.1.86 | (HGNC:14416 and HGNC:15829 and HGNC:21308 and HGNC:3594) or HGNC:3594 | -
FAS160COA: fatty-acyl-CoA synthase (n-C16:0CoA) | 3 proton + malonyl-CoA(5-) + 2 NADPH(4-) + myristoyl-CoA(4-) => carbon dioxide + coenzyme A(4-) + water + 2 NADP(3-) + palmitoyl-CoA(4-) | cytoplasm | 2.3.1.86 | (HGNC:14416 and HGNC:15829 and HGNC:21308 and HGNC:3594) or HGNC:3594 | -
DESAT16_2: palmitoyl-CoA desaturase (n-C16:0CoA -> n-C16:1CoA) | proton + NADH(2-) + dioxygen + palmitoyl-CoA(4-) => 2 water + (E)-hexadec-2-enoyl-CoA(4-) + NAD(1-) | cytoplasm | - | HGNC:10571 | -
FAS180COA: fatty-acyl-CoA synthase (n-C18:0CoA) | 3 proton + malonyl-CoA(5-) + 2 NADPH(4-) + palmitoyl-CoA(4-) => carbon dioxide + coenzyme A(4-) + water + 2 NADP(3-) + stearoyl-CoA(4-) | cytoplasm | 2.3.1.86 | (HGNC:14416 and HGNC:15829 and HGNC:21308 and HGNC:3594) or HGNC:3594 | -
DESAT18_3: stearoyl-CoA desaturase (n-C18:0CoA -> n-C18:1CoA) | proton + NADH(2-) + dioxygen + stearoyl-CoA(4-) => 2 water + NAD(1-) + oleoyl-CoA(4-) | cytoplasm | - | HGNC:10571 | -
DESAT18_6: fatty acyl-CoA desaturase (n-C18:1CoA -> n-C18:2CoA) | proton + NADH(2-) + dioxygen + oleoyl-CoA(4-) => 2 water + linoelaidyl coenzyme A + NAD(1-) | cytoplasm | - | HGNC:3575 | -
DESAT18_4: stearoyl-CoA desaturase (n-C18:0CoA -> n-C18:1CoA) | proton + NADH(2-) + dioxygen + stearoyl-CoA(4-) => 2 water + NAD(1-) + (11E)-octadecenoyl-CoA(4-) | cytoplasm | - | HGNC:10571 | -
DESAT18_5: stearoyl-CoA desaturase (n-C18:0CoA -> n-C18:1CoA) | proton + NADH(2-) + dioxygen + stearoyl-CoA(4-) => 2 water + NAD(1-) + trans-2-octadecenoyl-CoA | cytoplasm | - | HGNC:10571 | -

Genes: HGNC:10571, HGNC:3575, HGNC:14415, HGNC:14416, HGNC:15829, HGNC:21308, HGNC:3594